iYL1228 strain model KP5649: Phenylalanine Metabolism
Organism: Klebsiella pneumoniae strain KP5649
3 reactions and 10 genes.

1. 1,2-Dihydroxy-1,2-dihydrophenylacetyl-CoA Hydratase/Isomerase/Ketothiolase complex
   1,2-Dihydroxy-1,2-dihydrophenylacetyl-CoA + Coenzyme A + 2 H2O => (3S)-3-Hydroxyadipyl-CoA + Acetyl-CoA + Hydrogen + H+  (cytosol)
   Genes: paaJ and paaZ and paaG

2. 3-hydroxyadipyl-CoA dehydrogenase
   (3S)-3-Hydroxyadipyl-CoA => Hydrogen + 3-Oxoadipyl-CoA  (cytosol)
   Genes: paaH and paaF

3. Phenylacetyl-CoA oxygenase/reductase
   Hydrogen + O2 + Phenylacetyl-CoA => 1,2-Dihydroxy-1,2-dihydrophenylacetyl-CoA  (cytosol)
   Genes: paaC and paaE and paaB and paaD and paaA

Genes: paaJ, paaZ, paaG, paaH, paaF, paaC, paaE, paaB, paaD, paaA